# Ribosome - Mycobacterium tuberculosis variant bovis BCG ATCC 35743
KEGG pathway mbx03010
Organism: Mycobacterium tuberculosis variant bovis BCG ATCC 35743 (Prokaryotes > Bacteria > Actinomycetota > Mycobacterium)
The steps and any description are KEGG's general ones. This genome's genes are matched to them by orthology.
Only part of this genome's gene assignments is listed here.
Class: Genetic Information Processing > Translation

Genes
BCGT_4054: 16S ribosomal RNA [K01977]
BCGT_0430: large subunit ribosomal protein L1 [K02863]
BCGT_0441: large subunit ribosomal protein L10 [K02864]
BCGT_0429: large subunit ribosomal protein L11 [K02867]
BCGT_3312: large subunit ribosomal protein L13 [K02871]
BCGT_0508: large subunit ribosomal protein L14 [K02874]
BCGT_0517: large subunit ribosomal protein L15 [K02876]
BCGT_0501: large subunit ribosomal protein L16 [K02878]
BCGT_3322: large subunit ribosomal protein L17 [K02879]
BCGT_0514: large subunit ribosomal protein L18 [K02881]
BCGT_2741: large subunit ribosomal protein L19 [K02884]
BCGT_1457: large subunit ribosomal protein L20 [K02887]
BCGT_2273: large subunit ribosomal protein L21 [K02888]
BCGT_0499: large subunit ribosomal protein L22 [K02890]
BCGT_0496: large subunit ribosomal protein L23 [K02892]
BCGT_0509: large subunit ribosomal protein L24 [K02895]
BCGT_0828: large subunit ribosomal protein L25 [K02897]
BCGT_2272: large subunit ribosomal protein L27 [K02899]
BCGT_0502: large subunit ribosomal protein L29 [K02904]
BCGT_0494: large subunit ribosomal protein L3 [K02906]
BCGT_0516: large subunit ribosomal protein L30 [K02907]
BCGT_1131: large subunit ribosomal protein L31 [K02909]
BCGT_0796: large subunit ribosomal protein L32 [K02911]
BCGT_1456: large subunit ribosomal protein L35 [K02916]
BCGT_0495: large subunit ribosomal protein L4 [K02926]
BCGT_0510: large subunit ribosomal protein L5 [K02931]
BCGT_0513: large subunit ribosomal protein L6 [K02933]
BCGT_0442: large subunit ribosomal protein L7/L12 [K02935]
BCGT_3847: large subunit ribosomal protein L9 [K02939]
BCGT_1443: small subunit ribosomal protein S1 [K02945]
BCGT_0493: small subunit ribosomal protein S10 [K02946]
BCGT_3325: small subunit ribosomal protein S11 [K02948]
BCGT_0473: small subunit ribosomal protein S12 [K02950]
BCGT_3326: small subunit ribosomal protein S13 [K02952]
BCGT_1880: SSU ribosomal protein S14p (S29e) [K02954]
BCGT_2616: small subunit ribosomal protein S15 [K02956]
BCGT_2746: small subunit ribosomal protein S16 [K02959]
BCGT_0503: small subunit ribosomal protein S17 [K02961]
BCGT_0498: small subunit ribosomal protein S19 [K02965]
BCGT_2726: small subunit ribosomal protein S2 [K02967]
BCGT_0500: small subunit ribosomal protein S3 [K02982]
BCGT_3324: small subunit ribosomal protein S4 [K02986]
BCGT_0515: small subunit ribosomal protein S5 [K02988]
BCGT_3844: small subunit ribosomal protein S6 [K02990]
BCGT_0474: small subunit ribosomal protein S7 [K02992]
BCGT_0512: small subunit ribosomal protein S8 [K02994]
BCGT_3311: small subunit ribosomal protein S9 [K02996]
